AGORA2 Streptococcus salivarius SK126: Purine synthesis
Organism: Streptococcus salivarius SK126
11 reactions and 11 genes.

- N6-(1,2-Dicarboxyethyl)-AMP ⇌ AMP + Fumarate in the cytosol. adenylsuccinate lyase (EC 4.3.2.2), encoded by (STRSA0001_RS01640 or WP_002886310.1) or (STRSA0001_RS01640 or WP_002886310.1).
- (S)-2-[5-Amino-1-(5-phospho-D-ribosyl)imidazole-4-carboxamido]succinate ⇌ 5-Amino-1-(5-Phospho-D-ribosyl)imidazole-4-carboxamide + Fumarate in the cytosol. adenylosuccinate lyase (EC 4.3.2.2), encoded by (STRSA0001_RS01640 or WP_002886310.1) or (WP_002886310.1 or STRSA0001_RS01640).
- 10-Formyltetrahydrofolate + 5-Amino-1-(5-Phospho-D-ribosyl)imidazole-4-carboxamide ⇌ 5-Formamido-1-(5-phospho-D-ribosyl)imidazole-4-carboxamide + 5,6,7,8-Tetrahydrofolate in the cytosol. Phosphoribosylaminoimidazolecarboxamide Formyltransferase (EC 2.1.2.3), encoded by 596322.3.294_12.peg.
- H2O + IMP ⇌ 5-Formamido-1-(5-phospho-D-ribosyl)imidazole-4-carboxamide in the cytosol. IMP Cyclohydrolase (EC 2.1.2.3, 3.5.4.10), encoded by 596322.3.294_12.peg.
- L-glutamine + H2O + 5-Phospho-alpha-D-ribose 1-diphosphate → L-glutamate + Diphosphate + 5-Phospho-beta-D-ribosylamine in the cytosol. Glutamine Phosphoribosyldiphosphate Amidotransferase (EC 2.4.2.14), encoded by 596322.3.291.peg.
- ATP + Glycine + 5-Phospho-beta-D-ribosylamine → ADP + N1-(5-Phospho-D-ribosyl)glycinamide + H+ + phosphate in the cytosol. phosphoribosylglycinamide synthetase (EC 6.3.4.13), encoded by 596322.3.296.peg.
- 10-Formyltetrahydrofolate + N1-(5-Phospho-D-ribosyl)glycinamide → N2-Formyl-N1-(5-phospho-D-ribosyl)glycinamide + H+ + 5,6,7,8-Tetrahydrofolate in the cytosol. phosphoribosylglycinamide formyltransferase, irreversible (EC 2.1.2.2), encoded by 596322.3.293_3.peg.
- ATP + N2-Formyl-N1-(5-phospho-D-ribosyl)glycinamide + L-glutamine + H2O → ADP + 2-(Formamido)-N1-(5-phospho-D-ribosyl)acetamidine + L-glutamate + H+ + phosphate in the cytosol. Phosphoribosylformylglycinamidine Synthase (EC 6.3.5.3), encoded by 596322.3.290_5_6.peg or 596322.3.290_5_6.peg.
- ATP + 2-(Formamido)-N1-(5-phospho-D-ribosyl)acetamidine → ADP + 5-amino-1-(5-phospho-D-ribosyl)imidazole + 2 H+ + phosphate in the cytosol. phosphoribosylaminoimidazole synthase (EC 6.3.3.1), encoded by 596322.3.292_8.peg.
- 5-amino-1-(5-phospho-D-ribosyl)imidazole + ATP + Bicarbonate → 5-amino-1-(5-phospho-D-ribosyl)imidazole-4-carboxylate + ADP + H+ + phosphate in the cytosol. Phosphoribosylaminoimidazole carboxylase (EC 4.1.1.21), encoded by 596322.3.297_22.peg or 596322.3.298_9.peg.
- 5-amino-1-(5-phospho-D-ribosyl)imidazole-4-carboxylate + L-aspartate + ATP → (S)-2-[5-Amino-1-(5-phospho-D-ribosyl)imidazole-4-carboxamido]succinate + ADP + H+ + phosphate in the cytosol. phosphoribosylaminoimidazolesuccinocarboxamide synthase (EC 6.3.2.6), encoded by 596322.3.289_10.peg.